One carbon pool by folate in Synechococcus sp. (strain WH8102)
Subsystem of Path2Models BMID000000142026, a genome-scale metabolic model of Synechococcus sp. (strain WH8102). It holds 15 reactions and 10 genes.
The model assigns no subsystems; reactions are grouped by the KEGG pathway of their KEGG reaction, so a group may be only a fragment of its pathway. Arrows are two-way because the pipeline did not curate directions.

- H(+) + (6R)-5,10-methylenetetrahydrofolate + dUMP + NADPH <-> dTMP + NADP(+) + (6S)-5,6,7,8-tetrahydrofolate in the intracellular. 5,10-methylenetetrahydrofolate,NADPH:dUMP C-methyltransferase (EC 2.1.1.148), encoded by SYNW0279. KEGG R06613.
- (6R)-5,10-methylenetetrahydrofolate + NADP(+) <-> (6R)-5,10-methenyltetrahydrofolate + NADPH in the intracellular. 5,10-methylenetetrahydrofolate:NADP+ oxidoreductase (EC 1.5.1.5), encoded by SYNW0740. KEGG R01220.
- H2O + N(1)-(5-phospho-D-ribosyl)glycinamide(1-) + (6R)-5,10-methenyltetrahydrofolate <-> 2 H(+) + N(2)-formyl-N(1)-(5-phospho-D-ribosyl)glycinamide(2-) + (6S)-5,6,7,8-tetrahydrofolate in the intracellular. R04326 (EC 2.1.2.2), encoded by SYNW1261 or SYNW2519. KEGG R04326.
- H(+) + N(2)-formyl-N(1)-(5-phospho-D-ribosyl)glycinamide(2-) + (6S)-5,6,7,8-tetrahydrofolate <-> 10-formyltetrahydrofolate(2-) + N(1)-(5-phospho-D-ribosyl)glycinamide(1-) in the intracellular. 10-Formyltetrahydrofolate:5'-phosphoribosylglycinamide formyltransferase (EC 2.1.2.2), encoded by SYNW1261 or SYNW2519 or SYNW0249. KEGG R04325.
- 10-formyltetrahydrofolate(2-) + 5-amino-1-(5-phospho-D-ribosyl)imidazole-4-carboxamide(2-) <-> 5-formamido-1-(5-phospho-D-ribosyl)imidazole-4-carboxamide(2-) + (6S)-5,6,7,8-tetrahydrofolate in the intracellular. 10-Formyltetrahydrofolate:5'-phosphoribosyl-5-amino-4-imidazolecarboxamide formyltransferase (EC 2.1.2.3), encoded by SYNW0249 or SYNW1261 or SYNW2519. KEGG R04560.
- (6R)-5,10-methylenetetrahydrofolate + H2O + glycine <-> L-serine + (6S)-5,6,7,8-tetrahydrofolate in the intracellular. 5,10-Methylenetetrahydrofolate:glycine hydroxymethyltransferase (EC 2.1.2.1), encoded by SYNW0259 or SYNW2425. KEGG R00945.
- NH4(+) + dihydrolipoylprotein + (6R)-5,10-methylenetetrahydrofolate <-> (6S)-5,6,7,8-tetrahydrofolate + S(8)-aminomethyldihydrolipoylprotein in the intracellular. S-aminomethyldihydrolipoylprotein:(6S)-tetrahydrofolate aminomethyltransferase (ammonia-forming) (EC 2.1.2.10), encoded by SYNW2425 or SYNW0259. KEGG R04125.
- L-methionine zwitterion + (6S)-5,6,7,8-tetrahydrofolate <-> homocysteine zwitterion + 5-methyltetrahydrofolate(2-) in the intracellular. 5-Methyltetrahydrofolate:L-homocysteine S-methyltransferase (EC 2.1.1.13, 2.1.1.14), encoded by SYNW1238. KEGG R00946.
- H2O + 10-formyltetrahydrofolate(2-) <-> H(+) + formate + (6S)-5,6,7,8-tetrahydrofolate in the intracellular. 10-Formyltetrahydrofolate amidohydrolase (EC 3.5.1.10), encoded by SYNW2504. KEGG R00944.
- ATP + formate + (6S)-5,6,7,8-tetrahydrofolate <-> 10-formyltetrahydrofolate(2-) + ADP + phosphate in the intracellular. Formate:tetrahydrofolate ligase (ADP-forming) (EC 3.5.4.9, 6.3.4.3), encoded by SYNW0249 or SYNW1261 or SYNW2519. KEGG R00943.
- H2O + (6R)-5,10-methenyltetrahydrofolate <-> H(+) + 10-formyltetrahydrofolate(2-) in the intracellular. 5,10-Methenyltetrahydrofolate 5-hydrolase (decyclizing) (EC 3.5.4.9, 6.3.4.3), encoded by SYNW0740. KEGG R01655.
- (6S)-5,6,7,8-tetrahydrofolate + N-formylmethionyl-tRNA(fMet) <-> 10-formyltetrahydrofolate(2-) + Met-tRNA(Met) in the intracellular. 10-Formyltetrahydrofolate:L-methionyl-tRNA N-formyltransferase (EC 2.1.2.9), encoded by SYNW1195. KEGG R03940.
- D-alanine zwitterion + (6R)-5,10-methylenetetrahydrofolate + H2O <-> 2-methylserine zwitterion + (6S)-5,6,7,8-tetrahydrofolate in the intracellular. 5,10-Methylenetetrahydrofolate:D-alanine 2-hydroxymethyltransferase (EC 2.1.2.7), encoded by SYNW0259 or SYNW2425. KEGG R01225.
- H2O + (6R)-5,10-methenyltetrahydrofolate <-> H(+) + 5-Formyltetrahydrofolate in the intracellular. S-Aminomethyldihydrolipoylprotein:(6S)-tetrahydrofolate aminomethyltransferase (ammonia-forming) (EC 2.1.2.10), encoded by SYNW2425. KEGG R02300.
- (6R)-5,10-methylenetetrahydrofolate + NAD(+) <-> NADH(2-) + (6R)-5,10-methenyltetrahydrofolate in the intracellular. 5,10-methylenetetrahydrofolate:NAD+ oxidoreductase (EC 1.5.1.15, 1.5.1.5), encoded by SYNW0740. KEGG R01218.

Genes: SYNW1261, SYNW2519, SYNW0249, SYNW0279, SYNW0259, SYNW2425, SYNW1238, SYNW2504, SYNW0740, SYNW1195